NL_bin_38_pep (JianfengLiu1/Biohydrogen_GEMs_iMeta): Reactions with no subsystem
Organism: an organism or community that the file does not name
161 reactions and 6 genes.

1. D-erythrose 4-phosphate oxidoreductase (NAD)
   D-Erythrose 4-phosphate + H2O + NAD+ -> 4-Phospho-D-erythronate + 2 H+ + NADH  (cytosol)

2. 4-phospho-D-erythronate 2-oxidoreductase (NAD)
   4-Phospho-D-erythronate + NAD+ -> 2-Oxo-3-hydroxy-4-phosphobutanoate + H+ + NADH  (cytosol)

3. O-Phospho-4-hydroxy-L-threonine aminotransferase
   2-Oxoglutarate + O-Phospho-4-hydroxy-L-threonine <-> 2-Oxo-3-hydroxy-4-phosphobutanoate + L-Glutamate  (cytosol)

4. Glutamine synthetase
   ATP + L-Glutamate + Ammonia -> ADP + L-Glutamine + Phosphate  (cytosol)
   Genes: NL_bin_38_GM000274 or NL_bin_38_GM000959

5. Biomass reaction
   0.000223 10-Formyltetrahydrofolate + 0.513689 L-Alanine + 0.000223 S-Adenosyl-L-methionine + 0.295792 L-Arginine + 0.241055 L-Asparagine + 0.241055 L-Aspartate + 54.1248 ATP + 0.005205 Calcium + 0.005205 Chloride + 0.000576 CoA + 0.0001 Co2+ + 0.133508 CTP + 0.000709 Copper + 0.09158 L-Cysteine + 0.026166 DATP + 0.027017 DCTP + 0.027017 DGTP + 0.026166 DTTP + 0.000223 FAD + 0.006715 Fe2+ + 0.007808 Iron (Fe3+) + 0.26316 L-Glutamine + 0.26316 L-Glutamate + 0.612638 Glycine + 0.215096 GTP + 48.6015 H2O + 0.094738 L-Histidine + 0.290529 L-Isoleucine + 0.195193 Potassium + 0.450531 L-Leucine + 0.343161 L-Lysine + 0.153686 L-Methionine + 0.008675 Magnesium + 0.000223 5,10-Methylenetetrahydrofolate + 0.000691 Manganese + 0.0001 Menaquinol 8 + 0.001831 NAD+ + 0.000447 NADP+ + 0.185265 L-Phenylalanine + 0.221055 L-Proline + 0.000223 Pyridoxal 5'-phosphate + 0.000223 Riboflavin C17H20N4O6 + 0.215792 L-Serine + 0.004338 Sulfate + 0.000223 5,6,7,8-Tetrahydrofolate + 0.000223 Thiamine diphosphate + 0.253687 L-Threonine + 0.056843 L-Tryptophan + 0.137896 L-Tyrosine + 0.1 Undecaprenyl-diphospho-N-acetylmuramoyl-(N-acetylglucosamine)-L-ala-D-glu-meso-2,6-diaminopimeloyl-D-ala-D-ala + 0.144104 UTP + 0.423162 L-Valine + 0.000341 Zinc -> 53.95 ADP + 53.95 H+ + 53.9457 Phosphate + 0.773903 Diphosphate  (cytosol)

6. Metb1 (rev)
   O Acetyl L homoserine + L-Cysteine <-> Acetate + L-Cystathionine + H+  (cytosol)

7. NADH oxidase, EC 1.6.3.1, 1.6.3.3
   H+ + NADH + O2 -> Hydrogen peroxide + NAD+  (cytosol)
   Genes: NL_bin_38_GM000919 or (NL_bin_38_GM000912 and NL_bin_38_GM000913)

8. 1,3-Propanediol exchange
   1,3-Propanediol <->  (extracellular space)

9. 1,4-alpha-D-glucan exchange, EC 2.4.1.161
   1,4-alpha-D-glucan <->  (extracellular space)

10. 2,3-diaminopropionate exchange
   2,3-diaminopropionate <->  (extracellular space)

11. Meso-2,6-Diaminoheptanedioate exchange
   Meso-2,6-Diaminoheptanedioate <->  (extracellular space)

12. 3 methylbutanoic acid exchange
   3 methylbutanoic acid <->  (extracellular space)

13. L-alanine-D-glutamate-meso-2,6-diaminoheptanedioate-D-alanine exchange
   L-alanine-D-glutamate-meso-2,6-diaminoheptanedioate-D-alanine <->  (extracellular space)

14. Acetaldehyde exchange
   Acetaldehyde <->  (extracellular space)

15. N-Acetyl-D-glucosamine 1-phosphate exchange
   N-Acetyl-D-glucosamine 1-phosphate <->  (extracellular space)

16. N-Acetylneuraminate exchange
   N-Acetylneuraminate <->  (extracellular space)

17. EX actn R LPAREN e RPAREN
   R Acetoin <->  (extracellular space)

18. Ala L asp L exchange
   Ala L asp L <->  (extracellular space)

19. Ala L glu L exchange
   Ala L glu L <->  (extracellular space)

20. EX_ala_L_thr__L_e
   Ala-L-Thr-L <->  (extracellular space)

21. L-Alanine exchange
   L-Alanine <->  (extracellular space)

22. Ala-gln exchange
   Ala-Gln <->  (extracellular space)

23. Ala-His exchange
   Ala-His <->  (extracellular space)

24. Ala-leu exchange
   Ala-Leu <->  (extracellular space)

25. D-Alanyl-D-alanine exchange
   D-Alanyl-D-alanine <->  (extracellular space)

26. L-alanylglycine exchange
   L-alanylglycine <->  (extracellular space)

27. L-Arabinose exchange
   L-Arabinose <->  (extracellular space)

28. L-Arginine exchange
   L-Arginine <->  (extracellular space)

29. L-Asparagine exchange
   L-Asparagine <->  (extracellular space)

30. D-Aspartate exchange
   D-Aspartate <->  (extracellular space)

31. L-Aspartate exchange
   L-Aspartate <->  (extracellular space)

32. Benzoate exchange
   Benzoate <->  (extracellular space)

33. Calcium exchange, EC 3.6.3.8
   Calcium <->  (extracellular space)

34. Cellobiose exchange
   Cellobiose <->  (extracellular space)

35. Cys-Gly exchange
   Cys Gly <->  (extracellular space)

36. Citrate exchange
   Citrate <->  (extracellular space)

37. Chloride exchange
   Chloride <->  (extracellular space)

38. Carboxymycobactin T  R8 carbon  final carbon is carboxyl group  exchange
   Carboxymycobactin T (R=8 carbon, final carbon is carboxyl group) <->  (extracellular space)

39. CO2 exchange
   CO2 <->  (extracellular space)

40. EX coa LPAREN e RPAREN
   CoA <->  (extracellular space)

41. Co2+ exchange
   Co2+ <->  (extracellular space)

42. Cu2+ exchange
   Copper <->  (extracellular space)

43. Cu+ exchange
   Cu+ <->  (extracellular space)

44. L-Cysteine exchange
   L-Cysteine <->  (extracellular space)

45. Exchange of glycerone phosphate(2-)
   Dihydroxyacetone phosphate <->  (extracellular space)

46. Deoxy D Ribose exchange
   Deoxyribose <->  (extracellular space)

47. Exchange of Flavin adenine dinucleotide oxidized
   FAD <->  (extracellular space)

48. Iron III  chelated carboxymycobactin T  R8 carbon  final carbon is carboxyl group  exchange
   Iron(III) chelated carboxymycobactin T (R=8 carbon, final carbon is carboxyl group) <->  (extracellular space)

49. Fe2+ exchange
   Fe2+ <->  (extracellular space)

50. Fe3+ exchange
   Iron (Fe3+) <->  (extracellular space)

51. Ferrypyoverdine  P putida KT2440 specific  exchange
   Ferrypyoverdine P putida KT2440 specific <->  (extracellular space)

52. EX fol LPAREN e RPAREN
   Folate <->  (extracellular space)

53. Glycerophosphoglycerol exchange
   Glycerophosphoglycerol <->  (extracellular space)

54. Beta D-Galactose exchange
   Beta D-Galactose <->  (extracellular space)

55. Galactomannan(n=4 repeat units mannose, beta-1,4 man) exchange
   Galactomannan(n=4 repeat units mannose, alpha-1,4 man) <->  (extracellular space)

56. Galactomannan(n=6 repeat units mannose, beta-1,4 man) exchange
   Galactomannan(n=6 repeat units mannose, alpha-1,4 man) <->  (extracellular space)

57. Galactitol exchange
   Galactitol <->  (extracellular space)

58. D-Galacturonate exchange
   D-Galacturonate <->  (extracellular space)

59. D-Glucose exchange
   D-Glucose <->  (extracellular space)

60. EX_glc__aD_e
   Alpha D-glucose <->  (extracellular space)

61. Glucomannan (n=4 repeat units, glc beta-1,4 man) exchange
   Glucomannan (n=4 repeat units, glc beta-1,4 man) <->  (extracellular space)

62. Glucomannan (n=6 repeat units, glc beta-1,4 man) exchange
   Glucomannan (n=6 repeat units, glc beta-1,4 man) <->  (extracellular space)

63. D-Gluconate exchange
   D-Gluconate <->  (extracellular space)

64. L-Glutamine exchange
   L-Glutamine <->  (extracellular space)

65. L-Glutamate exchange
   L-Glutamate <->  (extracellular space)

66. Beta-1,3/1,4-glucan (Barley, n=4, Glc beta1->3,4 Glc) exchange
   Beta-1,3/1,4-glucan (Barley, n=4, Glc beta1->3,4 Glc) <->  (extracellular space)

67. Beta-1,3/1,4-glucan (Barley, n=6, Glc beta1->3,4 Glc) exchange
   Beta-1,3/1,4-glucan (Barley, n=6, Glc beta1->3,4 Glc) <->  (extracellular space)

68. Glyoxylate exchange
   Glyoxylate <->  (extracellular space)

69. Gly asn L exchange
   Gly asn L <->  (extracellular space)

70. Gly asp L exchange
   Gly asp L <->  (extracellular space)

71. Gly-cys exchange
   Gly-Cys <->  (extracellular space)

72. Glycine exchange
   Glycine <->  (extracellular space)

73. EX_gly_gln_e
   Gly-Gln <->  (extracellular space)

74. Gly glu L exchange
   Gly glu L <->  (extracellular space)

75. EX_gly_leu_e
   Gly-Leu <->  (extracellular space)

76. Gly-met exchange
   Gly-Met <->  (extracellular space)

77. Gly-Phe exchange
   Gly-Phe <->  (extracellular space)

78. Gly pro L exchange
   Gly pro L C7H12N2O3 <->  (extracellular space)

79. Gly-tyr exchange
   Gly-Tyr <->  (extracellular space)

80. D-Glyceraldehyde exchange
   D-Glyceraldehyde <->  (extracellular space)

81. Glycine betaine exchange
   Glycine betaine <->  (extracellular space)

82. Glycerol 3-phosphate exchange
   Glycerol 3-phosphate <->  (extracellular space)

83. Glycerol exchange
   Glycerol <->  (extracellular space)

84. EX_glyglygln_e
   Glycine-glycine-glutamine tripeptide <->  (extracellular space)

85. Reduced glutathione exchange
   Reduced glutathione <->  (extracellular space)

86. Guanine exchange
   Guanine <->  (extracellular space)

87. H2 exchange
   Hydrogen <->  (extracellular space)

88. H2O exchange
   H2O <->  (extracellular space)

89. Hydrogen sulfide exchange
   Hydrogen sulfide <->  (extracellular space)

90. H+ exchange
   H+ <->  (extracellular space)

91. L-Histidine exchange
   L-Histidine <->  (extracellular space)

92. L-Homoserine exchange
   L-Homoserine <->  (extracellular space)

93. L-Isoleucine exchange
   L-Isoleucine <->  (extracellular space)

94. Indole exchange
   Indole <->  (extracellular space)

95. Myo-Inositol exchange
   Myo-Inositol <->  (extracellular space)

96. K+ exchange
   Potassium <->  (extracellular space)

97. L-Lactate exchange
   L-Lactate <->  (extracellular space)

98. Lactose exchange
   Lactose <->  (extracellular space)

99. L-Leucine exchange
   L-Leucine <->  (extracellular space)

100. Laminaribiose exchange
   Laminaribiose <->  (extracellular space)

101. L-Lysine exchange
   L-Lysine <->  (extracellular space)

102. EX_lysglugly_e
   Lysine-glutamine-glycine tripeptide <->  (extracellular space)

103. L-Malate exchange
   L-Malate <->  (extracellular space)

104. Maltose exchange
   Maltose <->  (extracellular space)

105. EX malthp LPAREN e RPAREN
   Maltoheptaose <->  (extracellular space)

106. Maltohexaose exchange
   Maltohexaose <->  (extracellular space)

107. Maltotriose exchange
   Maltotriose <->  (extracellular space)

108. D-Mannose exchange
   D-Mannose <->  (extracellular space)

109. Mannobiose (beta-1,4) exchange
   Mannobiose (beta-1,4) <->  (extracellular space)

110. Mannotriose (beta-1,4) exchange
   Mannotriose (beta-1,4) <->  (extracellular space)

111. Mannotetraose exchange
   Mannotetraose <->  (extracellular space)

112. Methanol exchange
   Methanol <->  (extracellular space)

113. Met L ala L exchange
   Met L ala L C8H16N2O3S <->  (extracellular space)

114. D-Methionine exchange
   D-Methionine <->  (extracellular space)

115. L-Methionine exchange
   L-Methionine <->  (extracellular space)

116. L Methionine S oxide exchange
   L Methionine S oxide <->  (extracellular space)

117. Mg exchange
   Magnesium <->  (extracellular space)

118. Mn2+ exchange
   Manganese <->  (extracellular space)

119. Nicotinate exchange
   Nicotinate <->  (extracellular space)

120. Nicotinamide exchange
   Nicotinamide <->  (extracellular space)

121. Ammonia exchange
   Ammonium <->  (extracellular space)

122. Nitrite exchange
   Nitrite <->  (extracellular space)

123. O2 exchange
   O2 <->  (extracellular space)

124. Ornithine exchange
   Ornithine <->  (extracellular space)

125. L-Phenylalanine exchange
   L-Phenylalanine <->  (extracellular space)

126. Phosphate exchange
   Phosphate <->  (extracellular space)

127. L-Proline exchange
   L-Proline <->  (extracellular space)

128. EX_prohisglu_e
   Proline-histidine-glutamine tripeptide <->  (extracellular space)

129. Putrescine exchange
   Putrescine <->  (extracellular space)

130. Pyoverdine  P putida specific  exchange
   Pyoverdine P putida specific <->  (extracellular space)

131. D-Ribose exchange
   D-Ribose <->  (extracellular space)

132. D-Sorbitol exchange
   D-Sorbitol <->  (extracellular space)

133. L-Serine exchange
   L-Serine <->  (extracellular space)

134. EX_serglugly_e
   Serine-glutamine-glycine tripeptide <->  (extracellular space)

135. Sulfite exchange
   Sulfite <->  (extracellular space)

136. Sulfate exchange
   Sulfate <->  (extracellular space)

137. Spermidine exchange
   Spermidine <->  (extracellular space)

138. Succinate exchange
   Succinate <->  (extracellular space)

139. L-tartrate exchange
   L-tartrate <->  (extracellular space)

140. Taurine exchange
   Taurine <->  (extracellular space)

141. Thiamin exchange
   Thiamin <->  (extracellular space)

142. L-Threonine exchange
   L-Threonine <->  (extracellular space)

143. Thymine exchange
   Thymine <->  (extracellular space)

144. Trehalose exchange
   Trehalose <->  (extracellular space)

145. L-Tryptophan exchange
   L-Tryptophan <->  (extracellular space)

146. L-Tyrosine exchange
   L-Tyrosine <->  (extracellular space)

147. EX_uaccg_e
   UDP-N-acetyl-3-O-(1-carboxyvinyl)-D-glucosamine <->  (extracellular space)

148. Undecaprenyl diphosphate exchange
   Undecaprenyl diphosphate <->  (extracellular space)

149. Undecaprenyl phosphate exchange
   Undecaprenyl phosphate <->  (extracellular space)

150. Uracil exchange
   Uracil <->  (extracellular space)

151. Urea exchange
   Urea <->  (extracellular space)

152. L-Valine exchange
   L-Valine <->  (extracellular space)

153. Xylotriose exchange
   Xylotriose <->  (extracellular space)

154. D-Xylose exchange
   D-Xylose <->  (extracellular space)

155. Xylan (4 backbone units, 1 glcur side chain) exchange
   Xylan (4 backbone units, 1 glcur side chain) <->  (extracellular space)

156. Xylan (8 backbone units, 2 glcur side chain) exchange
   Xylan (8 backbone units, 2 glcur side chain) <->  (extracellular space)

157. Xylobiose exchange
   Xylobiose <->  (extracellular space)

158. Zinc exchange
   Zinc <->  (extracellular space)

159. 2-aceto-2-hydroxybutanoate synthase
   2-(alpha-Hydroxyethyl)thiamine diphosphate + 2-Oxobutanoate -> (S)-2-Aceto-2-hydroxybutanoate + H+ + Thiamine diphosphate  (cytosol)
   Genes: NL_bin_38_GM001407

160. Pyruvate acetaldehydetransferase (decarboxylating)
   2 H+ + Pyruvate + Thiamine diphosphate -> 2-(alpha-Hydroxyethyl)thiamine diphosphate + CO2  (cytosol)
   Genes: NL_bin_38_GM001407

161. Acetolactate synthase
   2-(alpha-Hydroxyethyl)thiamine diphosphate + Pyruvate -> (S)-2-Acetolactate + H+ + Thiamine diphosphate  (cytosol)
   Genes: NL_bin_38_GM001407

Genes: NL_bin_38_GM001407, NL_bin_38_GM000274, NL_bin_38_GM000959, NL_bin_38_GM000919, NL_bin_38_GM000912, NL_bin_38_GM000913